A KEGG organism pathway
Organism: Serratia marcescens SM39 (Prokaryotes > Bacteria > Enterobacteria > Serratia) (part 8 of 10)
The steps and any description are KEGG's general ones. This genome's genes are matched to them by orthology.

Further reactions
D-Fructose <=> D-Fructose 6-phosphate. ATP + D-Fructose <=> ADP + D-Fructose 6-phosphate (R00760, EC 2.7.1.4). Catalysed by fructokinase: mak (SM39_0352), scrK (SM39_3669).
D-Fructose 1-phosphate <=> Glycerone phosphate. D-Fructose 1-phosphate <=> Glycerone phosphate + D-Glyceraldehyde (R02568, EC 4.1.2.13). Catalysed by fructose-bisphosphate aldolase, class II: fbaA; fructose-bisphosphate aldolase, class I: fbaB.
D-Fructose 1-phosphate <=> D-Fructose 1,6-bisphosphate. ATP + D-Fructose 1-phosphate <=> ADP + D-Fructose 1,6-bisphosphate (R13203, EC 2.7.1.56). Catalysed by 1-phosphofructokinase: fruK (SM39_2795).
D-Mannose <=> D-Mannose 6-phosphate. Protein N(pi)-phospho-L-histidine + D-Mannose <=> Protein histidine + D-Mannose 6-phosphate (R02630, EC 2.7.1.191). Catalysed by mannose PTS system EIIAB component: manX (SM39_2291); mannose PTS system EIIC component: manY (SM39_2292); mannose PTS system EIID component: manZ (SM39_2293).
D-Fructose <=> D-Fructose 1-phosphate. Protein N(pi)-phospho-L-histidine + D-Fructose <=> Protein histidine + D-Fructose 1-phosphate (R03232, EC 2.7.1.202). Catalysed by fructose PTS system EIIBC or EIIC component: fruA (SM39_2794).
alpha-D-Glucose <=> beta-D-Glucose (R01602, EC 5.1.3.3). Catalysed by aldose 1-epimerase: galM.
beta-D-Glucose <=> beta-D-Glucose 6-phosphate. ATP + beta-D-Glucose <=> ADP + beta-D-Glucose 6-phosphate (R01600, EC 2.7.1.2). Catalysed by glucokinase: glk.
alpha-D-Glucose 6-phosphate <=> alpha-D-Glucose. Protein N(pi)-phospho-L-histidine + D-Glucose <=> Protein histidine + alpha-D-Glucose 6-phosphate (R02738, EC 2.7.1.199). Catalysed by sugar PTS system EIIA component: crr (SM39_3061); glucose PTS system EIICB or EIICBA component: ptsG (SM39_1384); maltose/glucose PTS system EIICB component: SM39_1125, malX (SM39_1718).
CTP <=> CMP. CTP + H2O <=> CMP + Diphosphate (R00515, EC 3.6.1.65, 3.6.1.9, 3.6.1.-). Catalysed by nucleoside triphosphate diphosphatase: mazG; nucleoside triphosphate pyrophosphatase: SM39_3864; (d)CTP diphosphatase: nudG (SM39_2189).
CMP <=> Cytosine. CMP + H2O <=> Cytosine + D-Ribose 5-phosphate (R00510, EC 3.2.2.10). Catalysed by pyrimidine/purine-5'-nucleotide nucleosidase: SM39_3403.
CMP <=> Cytidine. CMP + H2O <=> Cytidine + Orthophosphate (R00511, EC 3.1.3.5). Catalysed by 5'-nucleotidase: nagD; 5'/3'-nucleotidase: surE; 5'-nucleotidase / UDP-sugar diphosphatase: ushA.
Cytidine <=> Uridine. Cytidine + H2O <=> Uridine + Ammonia (R01878, EC 3.5.4.5). Catalysed by cytidine deaminase: cdd (SM39_1002).
Uridine <=> Uracil. Uridine + H2O <=> Uracil + D-Ribose (R01080, EC 3.2.2.3). Catalysed by pyrimidine-specific ribonucleoside hydrolase: rihA (SM39_0627); inosine/uridine nucleosidase: iunH.
Uracil <=> Cytosine. Cytosine + H2O <=> Uracil + Ammonia (R00974, EC 3.5.4.1). Catalysed by cytosine/creatinine deaminase: codA (SM39_4045).
Cytidine <=> Cytosine. Cytidine + H2O <=> Cytosine + D-Ribose (R02137, EC 3.2.2.8). Catalysed by pyrimidine-specific ribonucleoside hydrolase: rihA.
Cytidine <=> Cytosine. Cytidine + Orthophosphate <=> Cytosine + alpha-D-Ribose 1-phosphate (R02296, EC 2.4.2.2). Catalysed by purine/pyrimidine-nucleoside phosphorylase: SM39_0350.
CMP <=> Cytidine. ATP + Cytidine <=> ADP + CMP (R00513, EC 2.7.1.48). Catalysed by uridine kinase: udk (SM39_1010).
CMP <=> Cytidine. UTP + Cytidine <=> UDP + CMP (R00516). Catalysed by uridine kinase: udk.
CMP <=> Cytidine. GTP + Cytidine <=> GDP + CMP (R00517, EC 2.7.1.48). Catalysed by uridine kinase: udk.
CMP <=> Cytidine. dATP + Cytidine <=> dADP + CMP (R01548). Catalysed by uridine kinase: udk.
CMP <=> Cytidine. dGTP + Cytidine <=> dGDP + CMP (R02091). Catalysed by uridine kinase: udk.
CMP <=> Cytidine. dCTP + Cytidine <=> dCDP + CMP (R02371). Catalysed by uridine kinase: udk.
CMP <=> Cytidine. dUTP + Cytidine <=> dUDP + CMP (R02372). Catalysed by uridine kinase: udk.
CDP <=> CMP. ATP + CMP <=> ADP + CDP (R00512, EC 2.7.4.25). Catalysed by CMP/dCMP kinase: cmk (SM39_1162).
dCTP <=> dCMP. dCTP + H2O <=> dCMP + Diphosphate (R01668, EC 3.6.1.65). Catalysed by (d)CTP diphosphatase: nudG.
dCTP <=> dUTP. dCTP + H2O <=> dUTP + Ammonia (R02325, EC 3.5.4.13). Catalysed by dCTP deaminase: dcd (SM39_1011).
dUDP <=> dUMP. ATP + dUMP <=> ADP + dUDP (R02098, EC 2.7.4.9). Catalysed by dTMP kinase: tmk.
dUTP <=> UTP. UTP + Formate <=> dUTP + CO2 + H2O (R11635, EC 1.1.98.6). Catalysed by ribonucleoside-triphosphate reductase (formate): nrdD.
CTP <=> dCTP. CTP + Formate <=> dCTP + CO2 + H2O (R11636, EC 1.1.98.6). Catalysed by ribonucleoside-triphosphate reductase (formate): nrdD.
L-Serine <=> D-Serine (R00589, EC 5.1.1.10). Catalysed by amino-acid racemase: SM39_3020.
D-Serine <=> Pyruvate. D-Serine <=> Pyruvate + Ammonia (R00221, EC 4.3.1.18). Catalysed by D-serine dehydratase: dsdA (SM39_1940).
L-Serine <=> Dehydroalanine. L-Serine <=> Dehydroalanine + H2O (R00590, EC 4.3.1.17). Catalysed by L-serine dehydratase: sdaB, sdaA.
L-Serine <=> L-Cysteine. L-Serine + Hydrogen sulfide <=> L-Cysteine + H2O (R00891, EC 4.2.1.22). Catalysed by cystathionine beta-synthase: SM39_1070.
L-Serine <=> 5,10-Methylenetetrahydromethanopterin. L-Serine + 5,6,7,8-Tetrahydromethanopterin <=> 5,10-Methylenetetrahydromethanopterin + Glycine + H2O (R09099, EC 2.1.2.1). Catalysed by glycine hydroxymethyltransferase: glyA.
D-Glycerate <=> 2-Hydroxy-3-oxopropanoate. D-Glycerate + NAD+ <=> 2-Hydroxy-3-oxopropanoate + NADH + H+ (R01745, EC 1.1.1.60). Catalysed by 2-hydroxy-3-oxopropionate reductase: glxR (SM39_0489).
D-Glycerate <=> 2-Hydroxy-3-oxopropanoate. D-Glycerate + NADP+ <=> 2-Hydroxy-3-oxopropanoate + NADPH + H+ (R01747, EC 1.1.1.60). Catalysed by 2-hydroxy-3-oxopropionate reductase: glxR.
Chitin <=> N-Acetyl-D-glucosamine. Chitin + H2O <=> N-Acetyl-D-glucosamine + Chitin (R01206, EC 3.2.1.14). Catalysed by chitinase: chiC (SM39_0641), SM39_2198, chiB (SM39_3089), chiA (SM39_4365).
Chitin <=> Chitobiose. Chitin + H2O <=> Chitobiose + Chitin (R02334, EC 3.2.1.14). Catalysed by chitinase: chiC, SM39_2198, chiB, chiA.
Chitobiose <=> N-Acetyl-D-glucosamine. Chitobiose + H2O <=> 2 N-Acetyl-D-glucosamine (R00022, EC 3.2.1.52). Catalysed by beta-N-acetylhexosaminidase: nagZ (SM39_1395), SM39_1732; hexosaminidase: chb, SM39_4819.
Uroporphyrinogen I <=> Coproporphyrinogen I. Uroporphyrinogen I <=> Coproporphyrinogen I + 4 CO2 (R04972, EC 4.1.1.37). Catalysed by uroporphyrinogen decarboxylase: hemE.
Heme <=> Heme O. Heme + H2O + trans,trans-Farnesyl diphosphate <=> Heme O + Diphosphate (R07411, EC 2.5.1.141). Catalysed by heme o synthase: cyoE (SM39_0392).
Hydroxyproline <=> L-1-Pyrroline-3-hydroxy-5-carboxylate. Hydroxyproline + NAD+ <=> L-1-Pyrroline-3-hydroxy-5-carboxylate + NADH + H+ (R03291, EC 1.5.1.2). Catalysed by pyrroline-5-carboxylate reductase: proC.
Hydroxyproline <=> L-1-Pyrroline-3-hydroxy-5-carboxylate. Hydroxyproline + NADP+ <=> L-1-Pyrroline-3-hydroxy-5-carboxylate + NADPH + H+ (R03293, EC 1.5.1.2). Catalysed by pyrroline-5-carboxylate reductase: proC.
alpha-D-Ribose 1-phosphate <=> D-Ribose 5-phosphate (R01057, EC 5.4.2.2, 5.4.2.7). Catalysed by phosphoglucomutase: pgm; phosphopentomutase: SM39_4113, deoB (SM39_5000).
UMP <=> UTP. UTP + H2O <=> UMP + Diphosphate (R00662, EC 3.6.1.9, 3.6.1.-). Catalysed by nucleoside triphosphate diphosphatase: mazG; nucleoside triphosphate pyrophosphatase: SM39_3864; UTP pyrophosphatase: SM39_3768.
UMP <=> Uridine. UMP + H2O <=> Uridine + Orthophosphate (R00963, EC 3.1.3.5). Catalysed by 5'-nucleotidase: nagD; 5'/3'-nucleotidase: surE; 5'-nucleotidase / UDP-sugar diphosphatase: ushA.
UMP <=> Uracil. UMP + Diphosphate <=> Uracil + 5-Phospho-alpha-D-ribose 1-diphosphate (R00966, EC 2.4.2.9). Catalysed by uracil phosphoribosyltransferase: upp (SM39_3135).
UMP <=> Uridine. UTP + Uridine <=> UDP + UMP (R00967). Catalysed by uridine kinase: udk.
UMP <=> Uridine. GTP + Uridine <=> GDP + UMP (R00968, EC 2.7.1.48). Catalysed by uridine kinase: udk.
UMP <=> Uridine. ITP + Uridine <=> IDP + UMP (R00970). Catalysed by uridine kinase: udk.
UMP <=> Uridine. dGTP + Uridine <=> dGDP + UMP (R01880). Catalysed by uridine kinase: udk.
UMP <=> Uridine. dTTP + Uridine <=> dTDP + UMP (R02097). Catalysed by uridine kinase: udk.
UMP <=> Uridine. dCTP + Uridine <=> dCDP + UMP (R02327). Catalysed by uridine kinase: udk.
UMP <=> Uridine. dUTP + Uridine <=> dUDP + UMP (R02332). Catalysed by uridine kinase: udk.
UMP <=> Uracil. UMP + H2O <=> Uracil + D-Ribose 5-phosphate (R12955, EC 3.2.2.10). Catalysed by pyrimidine/purine-5'-nucleotide nucleosidase: SM39_3403.
Riboflavin <=> FMN. FMN + H2O <=> Riboflavin + Orthophosphate (R00548, EC 3.1.3.102, 3.1.3.2). Catalysed by acid phosphatase (class A): SM39_3797, SM39_4117, SM39_4439; FMN hydrolase / 5-amino-6-(5-phospho-D-ribitylamino)uracil phosphatase: SM39_4316.
Thiamin diphosphate <=> Thiamin monophosphate. Thiamin diphosphate + H2O <=> Thiamin monophosphate + Orthophosphate (R00615, EC 3.6.1.-). Catalysed by ribosome biogenesis GTPase / thiamine phosphate phosphatase: rsgA.
Thiamin diphosphate <=> Thiamin triphosphate. Thiamin diphosphate + ADP <=> Thiamin triphosphate + AMP (R11319, EC 2.7.4.3). Catalysed by adenylate kinase: adk.
1-Phosphatidyl-D-myo-inositol <=> Inositol 1-phosphate. 1-Phosphatidyl-D-myo-inositol + H2O <=> Inositol 1-phosphate + 1,2-Diacyl-sn-glycerol (R03332, EC 3.1.4.3). Catalysed by phospholipase C: SM39_3662.
Inositol 1-phosphate <=> myo-Inositol. Inositol 1-phosphate + H2O <=> myo-Inositol + Orthophosphate (R01185, EC 3.1.3.25). Catalysed by myo-inositol-1(or 4)-monophosphatase: SM39_1959, suhB.
myo-Inositol <=> 2,4,6/3,5-Pentahydroxycyclohexanone. myo-Inositol + NAD+ <=> 2,4,6/3,5-Pentahydroxycyclohexanone + NADH + H+ (R01183, EC 1.1.1.18). Catalysed by myo-inositol 2-dehydrogenase / D-chiro-inositol 1-dehydrogenase: iolG (SM39_4126).
2,4,6/3,5-Pentahydroxycyclohexanone <=> 3D-3,5/4-Trihydroxycyclohexane-1,2-dione. 2,4,6/3,5-Pentahydroxycyclohexanone <=> 3D-3,5/4-Trihydroxycyclohexane-1,2-dione + H2O (R02782, EC 4.2.1.44). Catalysed by inosose dehydratase: iolE (SM39_4124).
3D-3,5/4-Trihydroxycyclohexane-1,2-dione <=> 5-Deoxy-D-glucuronate. 3D-3,5/4-Trihydroxycyclohexane-1,2-dione + H2O <=> 5-Deoxy-D-glucuronate (R08603, EC 3.7.1.22). Catalysed by 3D-(3,5/4)-trihydroxycyclohexane-1,2-dione acylhydrolase (decyclizing): iolD (SM39_4127).
5-Deoxy-D-glucuronate <=> 2-Deoxy-5-keto-D-gluconic acid (R08503, EC 5.3.1.30). Catalysed by 5-deoxy-glucuronate isomerase: iolB (SM39_4130).
Triacylated phosphatidyl-myo-inositol monomannoside <=> Triacylated phosphatidyl-myo-inositol dimannoside. GDP-D-mannose + Triacylated phosphatidyl-myo-inositol monomannoside <=> GDP + Triacylated phosphatidyl-myo-inositol dimannoside (R12041, EC 2.4.1.346). Catalysed by phosphatidyl-myo-inositol dimannoside synthase: SM39_1020.
Phosphatidyl-myo-inositol monomannoside <=> Phosphatidyl-myo-inositol dimannoside. GDP-D-mannose + Phosphatidyl-myo-inositol monomannoside <=> GDP + Phosphatidyl-myo-inositol dimannoside (R12040, EC 2.4.1.346). Catalysed by phosphatidyl-myo-inositol dimannoside synthase: SM39_1020.
Menaquinone <=> Menaquinol. Menaquinone + H+ + NADH <=> Menaquinol + NAD+ (R02964, EC 1.6.5.2). Catalysed by NAD(P)H dehydrogenase (quinone): SM39_0298; NAD(P)H dehydrogenase (quinone): SM39_0595, wrbA (SM39_1286).
4-Hydroxybenzoate <=> 3,4-Dihydroxybenzoate. 4-Hydroxybenzoate + Oxygen + NADPH + H+ <=> 3,4-Dihydroxybenzoate + NADP+ + H2O (R01298, EC 1.14.13.2). Catalysed by p-hydroxybenzoate 3-monooxygenase: SM39_1936.
2-Polyprenyl-6-methoxyphenol <=> 2-Polyprenyl-6-methoxy-1,4-benzoquinone. 2-Polyprenyl-6-methoxyphenol + Oxygen <=> 2-Polyprenyl-6-methoxy-1,4-benzoquinone + H2O (R08773, EC 1.14.13.-). Catalysed by 2-octaprenyl-6-methoxyphenol hydroxylase: ubiH.
2-Polyprenyl-6-methoxy-1,4-benzoquinone <=> 2-Polyprenyl-3-methyl-6-methoxy-1,4-benzoquinone. 2-Polyprenyl-6-methoxy-1,4-benzoquinone + S-Adenosyl-L-methionine <=> 2-Polyprenyl-3-methyl-6-methoxy-1,4-benzoquinone + S-Adenosyl-L-homocysteine (R08774). Catalysed by demethylmenaquinone methyltransferase / 2-methoxy-6-polyprenyl-1,4-benzoquinol methylase: ubiE.
2-Polyprenyl-3-methyl-6-methoxy-1,4-benzoquinone <=> 2-Polyprenyl-3-methyl-5-hydroxy-6-methoxy-1,4-benzoquinone. 2-Polyprenyl-3-methyl-6-methoxy-1,4-benzoquinone + Reduced acceptor + Oxygen <=> 2-Polyprenyl-3-methyl-5-hydroxy-6-methoxy-1,4-benzoquinone + Acceptor + H2O (R08775, EC 1.14.13.-). Catalysed by 3-demethoxyubiquinol 3-hydroxylase: ubiF.
Links Ubiquinol and Ubiquinone. 2 Ubiquinol + Oxygen + 4 H+ <=> 2 Ubiquinone + 2 H2O + 4 H+ (R11325, EC 7.1.1.7). Catalysed by cytochrome bd ubiquinol oxidase subunit I: cydA (SM39_0687), cioA (SM39_2330); cytochrome bd ubiquinol oxidase subunit II: cydB (SM39_0688), cioB (SM39_2331).
Links Ubiquinol and Ubiquinone. 2 Ubiquinol + Oxygen + 8 H+ <=> 2 Ubiquinone + 2 H2O + 8 H+ (R11335, EC 7.1.1.3). Catalysed by cytochrome o ubiquinol oxidase subunit II: cyoA (SM39_0396); cytochrome o ubiquinol oxidase subunit I: cyoB (SM39_0395).
L-Homocysteine <=> L-Methionine. S-Methyl-L-methionine + L-Homocysteine <=> 2 L-Methionine (R11063, EC 2.1.1.10). Catalysed by homocysteine S-methyltransferase: mmuM (SM39_3083).
meso-2,6-Diaminoheptanedioate <=> UDP-N-acetylmuramoyl-L-alanyl-gamma-D-glutamyl-meso-2,6-diaminopimelate. ATP + UDP-N-acetylmuramoyl-L-alanyl-D-glutamate + meso-2,6-Diaminoheptanedioate <=> ADP + Orthophosphate + UDP-N-acetylmuramoyl-L-alanyl-gamma-D-glutamyl-meso-2,6-diaminopimelate (R02788, EC 6.3.2.13). Catalysed by UDP-N-acetylmuramoyl-L-alanyl-D-glutamate--2,6-diaminopimelate ligase: murE (SM39_0070).
UDP-N-acetylmuramoyl-L-alanyl-gamma-D-glutamyl-meso-2,6-diaminopimelate <=> UDP-N-acetylmuramoyl-L-alanyl-D-glutamyl-6-carboxy-L-lysyl-D-alanyl-D-alanine. ATP + UDP-N-acetylmuramoyl-L-alanyl-gamma-D-glutamyl-meso-2,6-diaminopimelate + D-Alanyl-D-alanine <=> ADP + Orthophosphate + UDP-N-acetylmuramoyl-L-alanyl-D-glutamyl-6-carboxy-L-lysyl-D-alanyl-D-alanine (R04617, EC 6.3.2.10). Catalysed by UDP-N-acetylmuramoyl-tripeptide--D-alanyl-D-alanine ligase: murF (SM39_0071).
UDP-N-acetylmuramoyl-L-alanyl-D-glutamyl-6-carboxy-L-lysyl-D-alanyl-D-alanine <=> Undecaprenyl-diphospho-N-acetylmuramoyl-L-alanyl-D-glutamyl-meso-2,6-diaminopimeloyl-D-alanyl-D-alanine. UDP-N-acetylmuramoyl-L-alanyl-D-glutamyl-6-carboxy-L-lysyl-D-alanyl-D-alanine + di-trans,poly-cis-Undecaprenyl phosphate <=> UMP + Undecaprenyl-diphospho-N-acetylmuramoyl-L-alanyl-D-glutamyl-meso-2,6-diaminopimeloyl-D-alanyl-D-alanine (R05630, EC 2.7.8.13). Catalysed by phospho-N-acetylmuramoyl-pentapeptide-transferase: mraY (SM39_0072).
Undecaprenyl-diphospho-N-acetylmuramoyl-L-alanyl-D-glutamyl-meso-2,6-diaminopimeloyl-D-alanyl-D-alanine <=> Undecaprenyl-diphospho-N-acetylmuramoyl-(N-acetylglucosamine)-L-alanyl-D-glutamyl-meso-2,6-diaminopimeloyl-D-alanyl-D-alanine. Undecaprenyl-diphospho-N-acetylmuramoyl-L-alanyl-D-glutamyl-meso-2,6-diaminopimeloyl-D-alanyl-D-alanine + UDP-N-acetyl-alpha-D-glucosamine <=> Undecaprenyl-diphospho-N-acetylmuramoyl-(N-acetylglucosamine)-L-alanyl-D-glutamyl-meso-2,6-diaminopimeloyl-D-alanyl-D-alanine + UDP (R05032, EC 2.4.1.227). Catalysed by UDP-N-acetylglucosamine--N-acetylmuramyl-(pentapeptide) pyrophosphoryl-undecaprenol N-acetylglucosamine transferase: murG (SM39_0075).
UDP-glucose <=> D-Glucose 1-phosphate. UDP-glucose + H2O <=> UMP + D-Glucose 1-phosphate (R00287, EC 3.6.1.9). Catalysed by nucleoside triphosphate diphosphatase: mazG.
Sucrose <=> D-Glucose + D-Fructose. Sucrose + H2O <=> D-Fructose + D-Glucose (R00801, EC 3.2.1.20, 3.2.1.26). Catalysed by alpha-glucosidase: malZ (SM39_0365), SM39_3203; beta-fructofuranosidase: cscA (SM39_1548), scrB (SM39_3672).
UDP-glucose <=> alpha,alpha'-Trehalose 6-phosphate. UDP-glucose + alpha-D-Glucose 6-phosphate <=> UDP + alpha,alpha'-Trehalose 6-phosphate (R02737, EC 2.4.1.15). Catalysed by trehalose 6-phosphate synthase: SM39_4906.
alpha,alpha'-Trehalose 6-phosphate <=> D-Glucose. H2O + alpha,alpha'-Trehalose 6-phosphate <=> D-Glucose + D-Glucose 6-phosphate (R00837, EC 3.2.1.93). Catalysed by trehalose-6-phosphate hydrolase: treC (SM39_4815).
UDP-glucose <=> Cellulose. UDP-glucose + Cellulose <=> UDP + Cellulose (R02889, EC 2.4.1.12). Catalysed by cellulose synthase (UDP-forming): bcsA (SM39_4353).
Cellobiose <=> D-Glucose. Cellobiose + H2O <=> 2 D-Glucose (R00306, EC 3.2.1.21). Catalysed by beta-glucosidase: bglX.
Cellodextrin <=> Cellobiose. Cellodextrin + (n-2) H2O <=> (n-2) D-Glucose + Cellobiose (R02887, EC 3.2.1.21). Catalysed by beta-glucosidase: bglX.
beta-D-Glucoside <=> D-Glucose. beta-D-Glucoside + H2O <=> D-Glucose + ROH (R03527, EC 3.2.1.21). Catalysed by beta-glucosidase: bglX.
3-Dehydro-L-gulonate <=> 3-Dehydro-L-gulonate 6-phosphate. 3-Dehydro-L-gulonate + ATP <=> 3-Dehydro-L-gulonate 6-phosphate + ADP (R07127, EC 2.7.1.53). Catalysed by L-xylulokinase: sgbK (SM39_2760).
L-Xylulose <=> L-Xylulose 5-phosphate. ATP + L-Xylulose <=> ADP + L-Xylulose 5-phosphate (R01901, EC 2.7.1.53). Catalysed by L-xylulokinase: sgbK.
O-Succinyl-L-homoserine <=> 2-Oxobutanoate. O-Succinyl-L-homoserine + H2O <=> 2-Oxobutanoate + Succinate + Ammonia (R00999, EC 2.5.1.48). Catalysed by cystathionine gamma-synthase: metB.
O-Succinyl-L-homoserine <=> L-Homocysteine. O-Succinyl-L-homoserine + Hydrogen sulfide <=> L-Homocysteine + Succinate (R01288, EC 2.5.1.48). Catalysed by cystathionine gamma-synthase: metB.
Indolepyruvate <=> Indole-3-acetaldehyde. Indolepyruvate <=> Indole-3-acetaldehyde + CO2 (R01974, EC 4.1.1.74). Catalysed by indolepyruvate decarboxylase: SM39_3023.
Phenylacetyl-CoA <=> Phenylacetic acid. Phenylacetyl-CoA + H2O <=> Phenylacetic acid + CoA (R09840, EC 3.1.2.-). Catalysed by acyl-CoA thioesterase: paaI (SM39_2562).
3-Oxoadipyl-CoA <=> 3-Oxoadipate. Succinyl-CoA + 3-Oxoadipate <=> Succinate + 3-Oxoadipyl-CoA (R02990, EC 2.8.3.6). Catalysed by 3-oxoadipate CoA-transferase, alpha subunit: SM39_2605; 3-oxoadipate CoA-transferase, beta subunit: SM39_2606.
3,4-Dihydroxyphenylacetaldehyde <=> 3,4-Dihydroxyphenylacetate. 3,4-Dihydroxyphenylacetaldehyde + NAD+ + H2O <=> 3,4-Dihydroxyphenylacetate + NADH + H+ (R03300, EC 1.2.1.39). Catalysed by phenylacetaldehyde dehydrogenase: feaB.
Formylanthranilate <=> Anthranilate. Formylanthranilate + H2O <=> Formate + Anthranilate (R00988, EC 3.5.1.9). Catalysed by arylformamidase: SM39_1824.
3-Hydroxyanthranilate <=> Cinnavalininate. 2 3-Hydroxyanthranilate + 4 Oxygen <=> Cinnavalininate + 2 Superoxide + 2 Hydrogen peroxide + 2 H+ (R02670, EC 1.11.1.21, 1.11.1.6). Catalysed by catalase: katA (SM39_2876); catalase-peroxidase: katG.
Nicotinate D-ribonucleotide <=> Nicotinate. Nicotinate D-ribonucleotide + Diphosphate + ADP + Orthophosphate <=> Nicotinate + 5-Phospho-alpha-D-ribose 1-diphosphate + ATP + H2O + H+ (R01724, EC 6.3.4.21). Catalysed by nicotinate phosphoribosyltransferase: pncB (SM39_1186).
Nicotinate <=> Nicotinamide. Nicotinamide + H2O <=> Nicotinate + Ammonia (R01268, EC 3.5.1.19). Catalysed by nicotinamidase/pyrazinamidase: pncA (SM39_2197).
Nicotinate D-ribonucleotide <=> Deamino-NAD+. Deamino-NAD+ + H2O <=> AMP + Nicotinate D-ribonucleotide (R03004, EC 3.6.1.22, 3.6.1.9). Catalysed by NAD+ diphosphatase: nudC (SM39_4215); nucleoside triphosphate diphosphatase: mazG.
Nicotinate D-ribonucleotide <=> Nicotinate D-ribonucleoside. Nicotinate D-ribonucleotide + H2O <=> Nicotinate D-ribonucleoside + Orthophosphate (R03346, EC 3.1.3.5). Catalysed by 5'-nucleotidase: nagD; 5'/3'-nucleotidase: surE; 5'-nucleotidase / UDP-sugar diphosphatase: ushA.
Nicotinate D-ribonucleoside <=> Nicotinate. Nicotinate D-ribonucleoside + Orthophosphate <=> Nicotinate + alpha-D-Ribose 1-phosphate + H+ (R02295, EC 2.4.2.1). Catalysed by purine-nucleoside phosphorylase: xapA; purine-nucleoside phosphorylase: deoD.
NAD+ <=> NADP+. ATP + NAD+ <=> ADP + NADP+ (R00104, EC 2.7.1.23). Catalysed by NAD+ kinase: ppnK (SM39_3283).
NAD+ <=> NADP+. NADPH + NAD+ <=> NADP+ + NADH (R00112, EC 1.6.1.1). Catalysed by NAD(P) transhydrogenase: sthA (SM39_4650).
NAD+ <=> Nicotinamide. NAD+ + Histone N6-acetyl-L-lysine + H2O <=> Nicotinamide + Histone-L-lysine + O-Acetyl-ADP-ribose + H+ (R10633, EC 2.3.1.286). Catalysed by NAD-dependent protein deacetylase/lipoamidase: npdA (SM39_1480).
NAD+ <=> Nicotinamide. NAD+ + Protein N6-acetyl-L-lysine + H2O <=> Nicotinamide + Protein lysine + O-Acetyl-ADP-ribose + H+ (R10634, EC 2.3.1.286). Catalysed by NAD-dependent protein deacetylase/lipoamidase: npdA.
NAD+ <=> NADP+. NADPH + NAD+ + H+ <=> NADP+ + NADH + H+ (R13176, EC 7.1.1.1). Catalysed by proton-translocating NAD(P)+ transhydrogenase subunit alpha: pntA (SM39_2012); proton-translocating NAD(P)+ transhydrogenase subunit beta: pntB (SM39_2011).
dGDP <=> dGTP. dGTP + Pyruvate <=> dGDP + Phosphoenolpyruvate (R01858, EC 2.7.1.40). Catalysed by pyruvate kinase: pykF, pykA.
dGDP <=> dGMP. ATP + dGMP <=> ADP + dGDP (R02090, EC 2.7.4.8). Catalysed by guanylate kinase: gmk.
dCDP <=> dCMP. ATP + dCMP <=> ADP + dCDP (R01665, EC 2.7.4.25). Catalysed by CMP/dCMP kinase: cmk.
L-Alanine <=> D-Alanine (R00401, EC 5.1.1.1). Catalysed by alanine racemase: dadX (SM39_2216), alr (SM39_3904).
Formate <=> CO2. Formate + NAD+ <=> H+ + CO2 + NADH (R00519, EC 1.17.1.9). Catalysed by formate dehydrogenase major subunit: fdoG (SM39_4403); formate dehydrogenase iron-sulfur subunit: fdoH (SM39_4402); formate dehydrogenase subunit gamma: fdoI (SM39_4401).
Formate <=> Oxalate. Oxalate <=> Formate + CO2 (R00522, EC 4.1.1.2). Catalysed by oxalate decarboxylase: SM39_1788.
4-Guanidinobutanoate <=> 4-Aminobutanoate. 4-Guanidinobutanoate + H2O <=> 4-Aminobutanoate + Urea (R01990, EC 3.5.3.7). Catalysed by guanidinobutyrase: SM39_1059.
L-Arginine <=> D-Arginine (R00567, EC 5.1.1.10). Catalysed by amino-acid racemase: SM39_3020.
Indole <=> L-Tryptophan. L-Serine + Indole <=> L-Tryptophan + H2O (R00674, EC 4.2.1.20). Catalysed by tryptophan synthase alpha chain: trpA; tryptophan synthase beta chain: trpB.
3-Dehydroshikimate <=> Shikimate. Shikimate + PQQ <=> 3-Dehydroshikimate + PQQH2 (R02415, EC 1.1.5.8). Catalysed by quinate dehydrogenase (quinone): SM39_2615.
Pyridoxal phosphate <=> Pyridoxamine phosphate. Pyridoxamine phosphate + H2O + Oxygen <=> Pyridoxal phosphate + Ammonia + Hydrogen peroxide (R00277, EC 1.4.3.5). Catalysed by pyridoxamine 5'-phosphate oxidase: pdxH.
Pyridoxamine phosphate <=> Pyridoxamine. ATP + Pyridoxamine <=> ADP + Pyridoxamine phosphate (R02493, EC 2.7.1.35). Catalysed by pyridoxine kinase: pdxY, SM39_1999.
D-Glucono-1,5-lactone <=> D-Glucose. D-Glucose + Ubiquinone <=> D-Glucono-1,5-lactone + Ubiquinol (R06620, EC 1.1.5.2). Catalysed by quinoprotein glucose dehydrogenase: gcd (SM39_2583).
D-Gluconic acid <=> 6-Phospho-D-gluconate. ATP + D-Gluconic acid <=> ADP + 6-Phospho-D-gluconate (R01737, EC 2.7.1.12). Catalysed by gluconokinase: gntK (SM39_3947), idnK (SM39_4107).
O-Phospho-L-serine <=> L-Cysteine. O-Phospho-L-serine + Hydrogen sulfide <=> L-Cysteine + Orthophosphate (R07274, EC 2.5.1.47). Catalysed by cysteine synthase: SM39_0412, cysK.
Thiamine <=> 5-(2-Hydroxyethyl)-4-methylthiazole + 4-Amino-5-hydroxymethyl-2-methylpyrimidine. Thiamine + H2O <=> 4-Amino-5-hydroxymethyl-2-methylpyrimidine + 5-(2-Hydroxyethyl)-4-methylthiazole + H+ (R02133, EC 3.5.99.2). Catalysed by thiaminase (transcriptional activator TenA): SM39_2621.
Thiamine <=> Thiamin monophosphate. ATP + Thiamine <=> ADP + Thiamin monophosphate (R02134, EC 2.7.1.89). Catalysed by thiamine kinase: SM39_1394.
4-Amino-5-aminomethyl-2-methylpyrimidine <=> 4-Amino-5-hydroxymethyl-2-methylpyrimidine. 4-Amino-5-aminomethyl-2-methylpyrimidine + H2O <=> 4-Amino-5-hydroxymethyl-2-methylpyrimidine + Ammonia (R09993, EC 3.5.99.2). Catalysed by thiaminase (transcriptional activator TenA): SM39_2621.
Thymine <=> Thymidine. Thymidine + Orthophosphate <=> Thymine + 2-Deoxy-D-ribose 1-phosphate (R01570, EC 2.4.2.2, 2.4.2.4). Catalysed by thymidine phosphorylase: deoA (SM39_4999); purine/pyrimidine-nucleoside phosphorylase: SM39_0350.
Thymidine <=> dTMP. ATP + Thymidine <=> ADP + dTMP (R01567, EC 2.7.1.21). Catalysed by thymidine kinase: tdk (SM39_2178).
dTTP <=> dTMP. dTTP + H2O <=> dTMP + Diphosphate (R11323, EC 3.6.1.9, 3.6.1.-). Catalysed by nucleoside triphosphate diphosphatase: mazG; nucleoside triphosphate pyrophosphatase: SM39_3864.
dTMP <=> Thymine. dTMP + H2O <=> Thymine + 2-Deoxy-D-ribose 1-phosphate (R12956, EC 3.2.2.10). Catalysed by pyrimidine/purine-5'-nucleotide nucleosidase: SM39_3403.
Thymidine <=> dTMP. dTMP + H2O <=> Thymidine + Orthophosphate (R01569, EC 3.1.3.5, 3.1.3.89). Catalysed by 5'-nucleotidase: nagD; 5'/3'-nucleotidase: surE; 5'-deoxynucleotidase: SM39_2905; 5'-nucleotidase / UDP-sugar diphosphatase: ushA.
7,8-Diaminononanoate <=> 8-Amino-7-(carboxyamino)nonanoate. 7,8-Diaminononanoate + CO2 <=> 8-Amino-7-(carboxyamino)nonanoate (R12933, EC 6.3.3.3). Catalysed by dethiobiotin synthetase: bioD, SM39_1737.
3-Hydroxypimeloyl-CoA <=> 3-Oxopimeloyl-CoA. 3-Hydroxypimeloyl-CoA + NAD+ <=> 3-Oxopimeloyl-CoA + NADH + H+ (R05305, EC 1.1.1.35). Catalysed by 3-hydroxyacyl-CoA dehydrogenase / enoyl-CoA hydratase / 3-hydroxybutyryl-CoA epimerase: fadJ; 3-hydroxyacyl-CoA dehydrogenase / enoyl-CoA hydratase / 3-hydroxybutyryl-CoA epimerase / enoyl-CoA isomerase: fadB.
3-Oxopimeloyl-CoA <=> Glutaryl-CoA. 3-Oxopimeloyl-CoA + CoA <=> Glutaryl-CoA + Acetyl-CoA (R05586, EC 2.3.1.16). Catalysed by acetyl-CoA acyltransferase: fadI, fadA.
Biotin <=> Biotinyl-5'-AMP. ATP + Biotin <=> Diphosphate + Biotinyl-5'-AMP (R01074, EC 6.3.4.15). Catalysed by BirA family transcriptional regulator, biotin operon repressor / biotin---[acetyl-CoA-carboxylase] ligase: birA (SM39_4240).
Biotinyl-5'-AMP <=> Holo-[carboxylase]. Biotinyl-5'-AMP + Apo-[carboxylase] <=> AMP + Holo-[carboxylase] (R05145, EC 6.3.4.15). Catalysed by BirA family transcriptional regulator, biotin operon repressor / biotin---[acetyl-CoA-carboxylase] ligase: birA.
Allantoate <=> (S)-Ureidoglycine. Allantoate + H2O <=> (S)-Ureidoglycine + Ammonia + CO2 (R02423, EC 3.5.3.9). Catalysed by allantoate deiminase: SM39_0244, allC (SM39_0494).
(S)-Ureidoglycine <=> (S)-Ureidoglycolate. (S)-Ureidoglycine + H2O <=> (S)-Ureidoglycolate + Ammonia (R05554, EC 3.5.3.26). Catalysed by (S)-ureidoglycine aminohydrolase: SM39_0492.
(S)-Ureidoglycolate <=> Urea. (S)-Ureidoglycolate <=> Glyoxylate + Urea (R00776, EC 4.3.2.3). Catalysed by ureidoglycolate lyase: allA (SM39_0485).
Urea <=> Urea-1-carboxylate. ATP + Urea + HCO3- <=> ADP + Orthophosphate + Urea-1-carboxylate (R00774, EC 6.3.4.6). Catalysed by urea/guanidine carboxylase: SM39_0852.
Urea-1-carboxylate <=> CO2. Urea-1-carboxylate + H2O <=> 2 CO2 + 2 Ammonia (R00005, EC 3.5.1.54). Catalysed by allophanate hydrolase: SM39_0851.
HCO3- <=> CO2. HCO3- + H+ <=> CO2 + H2O (R10092, EC 4.2.1.1). Catalysed by carbonic anhydrase: cynT (SM39_0912), SM39_0976, can (SM39_3595).
(S)-Ureidoglycolate <=> Oxalureate. (S)-Ureidoglycolate + NAD+ <=> Oxalureate + NADH + H+ (R02935, EC 1.1.1.350). Catalysed by ureidoglycolate dehydrogenase (NAD+): allD (SM39_0495).
(S)-Ureidoglycolate <=> Oxalureate. (S)-Ureidoglycolate + NADP+ <=> Oxalureate + NADPH + H+ (R02936, EC 1.1.1.154). Catalysed by ureidoglycolate dehydrogenase (NAD+): allD.
(S)-Ureidoglycine <=> Glycine. (S)-Ureidoglycine + Glyoxylate <=> Glycine + Oxalureate (R10908, EC 2.6.1.112). Catalysed by (S)-ureidoglycine---glyoxylate transaminase: SM39_0243.

This pathway is Metabolic pathways - Serratia marcescens SM39.
KEGG pathway smar01100
